A3R16 (sirno/niche_expansion_data): Carbohydrates and related molecules
Organism: an organism or community that the file does not name
7 reactions and 4 genes.
The model file names no subsystems; reactions are grouped by the subsystem or pathway that their identifiers have in BiGG, VMH, KEGG or MetaCyc, so a group may be only a fragment of its pathway.

1. Aldehyde dehydrogenase  propanal  NAD
   H2O + NAD+ + Propanal => 2 H+ + NADH + Propionate (n-C3:0)  (cytosol)
   Genes: SEED_fig_6666666_304718_peg_2329

2. Aldehyde dehydrogenase  aminoacetaldehyde  NAD
   H2O + NAD+ + Aminoacetaldehyde => Glycine + H+ + NADH  (cytosol)
   Genes: SEED_fig_6666666_304718_peg_2329

3. FORAMD, EC 3.5.1.49
   H2O + Formamide => Formate + Ammonium  (cytosol)
   Genes: SEED_fig_6666666_304718_peg_3660

4. Glyoxalate carboligase, EC 4.1.1.47
   2 Glyoxylate + H+ => CO2 + 2 Hydroxy 3 oxopropanoate  (cytosol)

5. 2 hydroxy 3 oxopropionate reductase  NAD, EC 1.1.1, 1.1.1.60
   (R)-Glycerate + NAD+ <=> H+ + NADH + 2 Hydroxy 3 oxopropanoate  (cytosol)
   Genes: SEED_fig_6666666_304718_peg_999

6. Inositol catabolic reactions  lumped
   ATP + 2-Inosose => ADP + Dihydroxyacetone phosphate + 2 H+ + Malonate semialdehyde  (cytosol)
   Genes: SEED_fig_6666666_304718_peg_4299

7. Salicin 6 phosphate glucohydrolase, EC 3.2.1.86
   H2O + Salicin 6-phosphate => D-Glucose 6-phosphate + 2 Hydroxymethyl phenol  (cytosol)